blankName (saracardoso/Metabolic_Models): Fatty acid oxidation (part 1 of 3)
Organism: Homo sapiens
455 reactions and 65 genes.

1. Transport into the Mitochondria (Carnitine)
   ocosatetraenoylcarnitine [cytosol] => ocosatetraenoylcarnitine [mitochondria]
   Genes: SLC25A20 Closed in the default model.

2. Aldehyde Dehydrogenase (Pristanal, NAD)
   H2O + NAD+ + 2(S)-pristanal => 2 H+ + NADH + pristanic acid  (cytosol)
   Genes: ALDH3A2
   Evidence: PMID 11591435, 8528251

3. Fatty-Acid- Coenzyme A Ligase, EC 6.2.1.3
   ATP + CoA + pristanic acid => AMP + PPi + Pristanoyl Coenzyme A  (cytosol)
   Genes: SLC27A2
   Evidence: PMID 11591435

4. Transport into the Mitochondria (Carnitine)
   eicosanoylcarnitine [cytosol] => eicosanoylcarnitine [mitochondria]
   Genes: SLC25A20 Closed in the default model.

5. C160 Transport into the Mitochondria
   L-palmitoylcarnitine [cytosol] => L-palmitoylcarnitine [mitochondria]
   Genes: SLC25A20
   Evidence: PMID 14598172 Closed in the default model.

6. C161 Transport into the Mitochondria, EC 2.3.1.21
   palmitoleoyl-carnitine [cytosol] => palmitoleoyl-carnitine [mitochondria]
   Genes: SLC25A20 Closed in the default model.

7. C180 Transport into the Mitochondria
   stearoylcarnitine [cytosol] => stearoylcarnitine [mitochondria]
   Genes: SLC25A20
   Evidence: PMID 14598172 Closed in the default model.

8. Arachidonic Acid Transport into the Mitochondria
   arachidonyl-carnitine [cytosol] => arachidonyl-carnitine [mitochondria]
   Genes: SLC25A20
   Evidence: PMID 14598172 Closed in the default model.

9. C226 Transport into the Mitochondria
   docosahexaenoylcarnitine [cytosol] <=> docosahexaenoylcarnitine [mitochondria]
   Evidence: PMID 14598172

10. Transport into the Mitochondria (Carnitine)
   (7Z,10Z,13Z,16Z,19Z)-docosapentaenoylcarnitine [cytosol] => (7Z,10Z,13Z,16Z,19Z)-docosapentaenoylcarnitine [mitochondria]
   Genes: SLC25A20 Closed in the default model.

11. Transport into the Mitochondria (Carnitine), EC 3.5.4.12
   (4Z,7Z,10Z,13Z,16Z)-docosapentaenoylcarnitine [cytosol] <=> (4Z,7Z,10Z,13Z,16Z)-docosapentaenoylcarnitine [mitochondria]
   Genes: SLC25A20

12. Transport into the Mitochondria (Carnitine)
   eicosatrienoylcarnitine [cytosol] => eicosatrienoylcarnitine [mitochondria]
   Genes: SLC25A20 Closed in the default model.

13. Transport of 2, 6 Dimethylheptanoyl Carnitine, Mitochondrial, EC 2.5.1.1
   2,6-dimethylheptanoyl-carnitine [cytosol] => 2,6-dimethylheptanoyl-carnitine [mitochondria] Closed in the default model.

14. 4, 8 Dimethylnonanoyl Carnitine Transport, Mitochondrial, EC 2.3.1.21
   4,8-dimethylnonanoylcarnitine [cytosol] <=> 4,8-dimethylnonanoylcarnitine [mitochondria]
   Evidence: PMID 9299016, 9819701

15. Transport of 8Z,11Z,14Z,17Z-Eicosatetraenoylcarnitine, Mitochondrial
   (8Z,11Z,14Z,17Z)-eicosatetraenoylcarnitine [cytosol] => (8Z,11Z,14Z,17Z)-eicosatetraenoylcarnitine [mitochondria]
   Genes: SLC25A20 Closed in the default model.

16. Fatty-Acid- Coenzyme A Ligase, EC 6.2.1.3
   ATP + CoA + elaidate <=> (2E)-octadecenoyl-CoA + AMP + PPi  (cytosol)
   Genes: ACSL1
   Evidence: PMID 15292367

17. Carnitine O-Palmitoyltransferase, EC 2.3.1.21
   (2E)-octadecenoyl-CoA + L-carnitine => (9E)-octadecenoylcarnitine + CoA  (cytosol)
   Genes: CPT1A or CPT1C or CPT1B Closed in the default model.

18. Transport of (9E)-Octadecenoylcarnitine, Mitochondrial, EC 2.3.1.21
   (9E)-octadecenoylcarnitine [cytosol] <=> (9E)-octadecenoylcarnitine [mitochondria]
   Genes: SLC25A20

19. Carnitine Transferase, EC 2.6.1.1
   (9E)-octadecenoylcarnitine + CoA <=> (2E)-octadecenoyl-CoA + L-carnitine  (mitochondria)
   Genes: CPT2

20. Beta Oxidation Fatty Acid, EC 4.2.1.74
   (2E)-octadecenoyl-CoA + 5 CoA + 4 FAD + 5 H2O + 5 NAD+ => 5 acetyl-CoA + 4 FADH2 + 5 H+ + 5 NADH + octanoyl-CoA  (mitochondria)
   Genes: ACADM or ACADS Closed in the default model.

21. Acetyl Coenzyme A C-Acyltransferase, EC 2.3.1.16
   CoA + 3-Oxo-Cis-8-Tetradecenoyl Coenzyme A <=> acetyl-CoA + Cis-6-Dodecenoyl Coenzyme A  (mitochondria)
   Genes: HADHA or HADHB or ACAA2
   Evidence: PMID 10407780, 7775433

22. Acyl Coenzyme A Oxidase, EC 1.3.3.6
   O2 + Cis-6-Dodecenoyl Coenzyme A => H2O2 + trans,cis-lauro-2,6-dienoyl-CoA  (mitochondria)
   Genes: ACOX1
   Evidence: PMID 11356164, 7775433

23. Beta Oxidation of Med/Long Chain Fatty Acid, EC 1.3.99.3
   3 CoA + 3 FAD + 3 H2O + 3 NAD+ + octanoyl-CoA => 4 acetyl-CoA + 3 FADH2 + 3 H+ + 3 NADH  (mitochondria)
   Genes: ACADM or ACADS
   Evidence: PMID 2565344, 3035565 Closed in the default model.

24. Trans-Oct-2-Enoyl Coenzyme A Reductase, EC 1.3.1.38
   NADP+ + octanoyl-CoA => (2E)-octenoyl-CoA + H+ + NADPH  (mitochondria)
   Genes: PECR or MECR
   Evidence: PMID 12654921 Closed in the default model.

25. Acyl-CoA Oxidase, EC 1.3.3.6
   octanoyl-CoA + ubiquinone => (2E)-octenoyl-CoA + ubiquinol  (mitochondria)
   Genes: ACOX3 or ACOX1
   Evidence: PMID 17603022, 1774065, 3597357, 6240978, 7876265

26. Fatty Acid Beta Oxidation (C8->C6), Mitochondrial
   CoA + FAD + H2O + NAD+ + octanoyl-CoA => acetyl-CoA + FADH2 + H+ + hexanoyl-CoA + NADH  (mitochondria)
   Genes: ACADM and ECHS1 and HADH and ACAA2
   Evidence: PMID 20195903, 20490924, 17143551 Closed in the default model.

27. Trans-Hex-2-Enoyl Coenzyme A Reductase, EC 1.3.1.38
   (2E)-hexenoyl-CoA + H+ + NADPH <=> hexanoyl-CoA + NADP+  (mitochondria)
   Genes: PECR or MECR
   Evidence: PMID 12654921

28. Acyl-CoA Oxidase, EC 1.3.3.6
   hexanoyl-CoA + ubiquinone => (2E)-hexenoyl-CoA + ubiquinol  (mitochondria)
   Genes: ACOX3 or ACOX1
   Evidence: PMID 17603022, 1774065, 3597357, 6240978, 7876265

29. Fatty Acid Beta Oxidation (C6:1->C4:0), Mitochondrial
   (2E)-hexenoyl-CoA + CoA + H2O + NAD+ => acetyl-CoA + butyryl-CoA + H+ + NADH  (mitochondria)
   Genes: ECHS1 and HADH and ACAA2
   Evidence: PMID 20195903, 20490924, 17143551 Closed in the default model.

30. Fatty Acid Beta Oxidation (C4->C2), Mitochondrial
   butyryl-CoA + CoA + FAD + H2O + NAD+ => 2 acetyl-CoA + FADH2 + H+ + NADH  (mitochondria)
   Genes: ACADS and ECHS1 and HADH and ACAA2
   Evidence: PMID 20195903, 20490924, 17143551 Closed in the default model.

31. Fatty Acid Beta Oxidation (C6->C4), Mitochondrial
   CoA + FAD + H2O + hexanoyl-CoA + NAD+ => acetyl-CoA + butyryl-CoA + FADH2 + H+ + NADH  (mitochondria)
   Genes: ACADM and ECHS1 and HADH and ACAA2
   Evidence: PMID 20195903, 20490924, 17143551 Closed in the default model.

32. Acyl-Coenzyme A Hydrolase, Mitochondrial
   H2O + hexanoyl-CoA => CoA + H+ + Hexanoate (N-C6:0)  (mitochondria) Closed in the default model.

33. C161 Transport into the Mitochondria, EC 2.3.1.21
   CoA + hexadecenoylcarnitine(9) <=> (2E)-hexadecenoyl-CoA + L-carnitine  (mitochondria)
   Genes: CPT2

34. Beta Oxidation Fatty Acid, EC 4.2.1.74
   (2E)-hexadecenoyl-CoA + 4 CoA + 3 FAD + 4 H2O + 4 NAD+ => 4 acetyl-CoA + 3 FADH2 + 4 H+ + 4 NADH + octanoyl-CoA  (mitochondria)
   Genes: ACADM or ACADS Closed in the default model.

35. Trans-Hexadec-2-Enoyl Coenzyme A Reductase, EC 1.3.1.38
   NADP+ + palmitoyl-CoA <=> (2E)-hexadecenoyl-CoA + H+ + NADPH  (mitochondria)
   Genes: PECR or MECR
   Evidence: PMID 12654921

36. Transport of Octadecenoyl Coenzyme A into Mitochondrial Matrix, EC 2.3.1.21
   CoA + octadecenoylcarnitine(5) <=> L-carnitine + oleoyl-CoA  (mitochondria)
   Genes: CPT2
   Evidence: PMID 1528846, 1988962

37. Carnitine Transferase
   CoA + Alpha-Linolenyl Carnitine <=> L-carnitine + linolenoyl-CoA  (mitochondria)
   Genes: CPT2

38. Carnitine Transferase
   CoA + (9Z,12Z,15Z,18Z,21Z)-tetracosapentaenoylcarnitine <=> L-carnitine + (9Z,12Z,15Z,18Z,21Z)-tetracosapentaenoyl-CoA  (mitochondria)
   Genes: CPT2

39. Carnitine Transferase
   CoA + (6Z,9Z,12Z,15Z,18Z)-tetracosapentaenoylcarnitine <=> L-carnitine + (6Z,9Z,12Z,15Z,18Z)-tetracosapentaenoyl-CoA  (mitochondria)
   Genes: CPT2

40. Carnitine Transferase, EC 3.6.1.15
   CoA + (9Z,12Z,15Z,18Z)-tetracosatetraenoylcarnitine <=> L-carnitine + (9Z,12Z,15Z,18Z)-tetracosatetraenoyl-CoA  (mitochondria)
   Genes: CPT2

41. Active Transport
   L-carnitine [mitochondria] + propanoyl-CoA [cytosol] <=> L-carnitine [cytosol] + propanoyl-CoA [mitochondria]
   Evidence: PMID 12133002, 4475632, 5810070

42. Carnitine O-Palmitoyltransferase, EC 2.3.1.21
   L-carnitine + (2E)-hexadecenoyl-CoA => CoA + hexadecenoylcarnitine(9)  (cytosol)
   Genes: CPT1A or CPT1C or CPT1B Closed in the default model.

43. C161 Transport into the Mitochondria, EC 2.3.1.21
   hexadecenoylcarnitine(9) [cytosol] <=> hexadecenoylcarnitine(9) [mitochondria]
   Genes: SLC25A20

44. Transport of Octadecenoyl Coenzyme A into Mitochondrial Matrix, EC 2.3.1.21
   L-carnitine + oleoyl-CoA => CoA + octadecenoylcarnitine(5)  (cytosol)
   Genes: CPT1A or CPT1C or CPT1B
   Evidence: PMID 1988962 Closed in the default model.

45. C181 Transport into the Mitochondria, EC 2.3.1.21
   octadecenoylcarnitine(5) [cytosol] <=> octadecenoylcarnitine(5) [mitochondria]
   Genes: SLC25A20
   Evidence: PMID 14598172

46. Carnitine Octadecenoyl Transferase
   CoA + octadecenoylcarnitine(5) => L-carnitine + oleoyl-CoA  (cytosol)
   Evidence: PMID 21749716 Closed in the default model.

47. Carnitine O-Palmitoyltransferase, EC 2.3.1.21
   L-carnitine + linolenoyl-CoA <=> CoA + Alpha-Linolenyl Carnitine  (cytosol)
   Genes: CPT1A or CPT1C or CPT1B

48. Transport into the Mitochondria (Carnitine)
   Alpha-Linolenyl Carnitine [cytosol] <=> Alpha-Linolenyl Carnitine [mitochondria]
   Genes: SLC25A20

49. Production of Decanoylcarnitine
   decanoyl-CoA + L-carnitine <=> CoA + Decanoyl Carnitine  (cytosol)
   Genes: CPT1A or CPT1C or CPT1B
   Evidence: PMID 18767270, 18075239

50. Transport of Decanoyl Carnitine into Extra Cellular Space
   Decanoyl Carnitine [cytosol] => Decanoyl Carnitine [extracellular]
   Evidence: PMID 19720082 Closed in the default model.

51. Production of Sebacoylcarnitine
   L-carnitine + Sebacoyl Coenzyme A => CoA + Sebacoyl Carnitine  (cytosol)
   Genes: CPT1A or CPT1C or CPT1B
   Evidence: PMID 20173117 Closed in the default model.

52. Transport of Sebacoyl Carnitine into Extra Cellular Space
   Sebacoyl Carnitine [cytosol] => Sebacoyl Carnitine [extracellular]
   Evidence: PMID 6959231, 3119938 Closed in the default model.

53. Production of 3-Ohdecanoylcarnitinec
   L-carnitine + (S)-hydroxydecanoyl-CoA <=> CoA + 3-Hydroxydecanoylcarnitine  (cytosol)
   Genes: CPT1A or CPT1C or CPT1B
   Evidence: PMID 10657396, 15794660

54. Transport of 3-Hydroxydecanoyl Carnitine into Extra Cellular Space
   3-Hydroxydecanoylcarnitine [cytosol] => 3-Hydroxydecanoylcarnitine [extracellular]
   Evidence: PMID 19720082 Closed in the default model.

55. Production of Dodecanoylcarnitine
   lauroyl-CoA + L-carnitine => CoA + Lauroyl Carnitine  (cytosol)
   Genes: CPT1A or CPT1C or CPT1B
   Evidence: PMID 12828998, 9498103, 3955080 Closed in the default model.

56. Transport of Lauroyl Carnitine into Extra Cellular Space
   Lauroyl Carnitine [cytosol] => Lauroyl Carnitine [extracellular]
   Evidence: PMID 21463612, 12828998, 9498103, 20026021 Closed in the default model.

57. Production of 3-Ohdodecanoylcarnitinec
   L-carnitine + (S)-3-hydroxydodecanoyl-CoA <=> CoA + 3-Hydroxydodecanoylcarnitine  (cytosol)
   Genes: CPT1A or CPT1C or CPT1B
   Evidence: PMID 10657396, 15794660

58. Transport of 3-Hydroxydodecanoyl Carnitine into Extra Cellular Space
   3-Hydroxydodecanoylcarnitine [cytosol] => 3-Hydroxydodecanoylcarnitine [extracellular]
   Evidence: PMID 15535801 Closed in the default model.

59. Production of Myristoylcarnitine
   L-carnitine + myristoyl-CoA <=> CoA + tetradecanoylcarnitine  (cytosol)
   Genes: CPT1A or CPT1C or CPT1B
   Evidence: PMID 19137688, 15653102, 12403251

60. Production of 3-Hydroxytetradecenoyl Carnitine
   L-carnitine + 3-Hydroxy Tetradecenoyl-7 Coenzyme A <=> CoA + 3-Hydroxy Tetradecenoyl-7-Carnitine  (cytosol)
   Genes: CPT1A or CPT1C or CPT1B
   Evidence: PMID 21281499

61. Excretion of 3-Hydroxy Tetradecenoyl-7-Carnitine
   3-Hydroxy Tetradecenoyl-7-Carnitine [cytosol] => 3-Hydroxy Tetradecenoyl-7-Carnitine [extracellular]
   Evidence: PMID 21281499 Closed in the default model.

62. Production of Tetradecadienoylcarnitine
   L-carnitine + Tetradecadienoyl Coenzyme A => CoA + Tetradecadienoyl Carnitine  (cytosol)
   Genes: CPT1A or CPT1C or CPT1B
   Evidence: PMID 11433098 Closed in the default model.

63. Transport of Tetradecadienoyl Carnitine into Extra Cellular Space
   Tetradecadienoyl Carnitine [cytosol] => Tetradecadienoyl Carnitine [extracellular]
   Evidence: PMID 19720082 Closed in the default model.

64. Production of 3-Hydroxytetradeca Dienoyl Carnitine
   L-carnitine + 3-Hydroxy Trans5,8Tetradecadienoyl Coenzyme A <=> CoA + 3-Hydroxy Trans5,8Tetradecadienoyl Carnitine  (cytosol)
   Genes: CPT1A or CPT1C or CPT1B
   Evidence: PMID 21281499

65. Excretion of 3-Hydroxy Trans5,8Tetradecadienoyl Carnitine
   3-Hydroxy Trans5,8Tetradecadienoyl Carnitine [cytosol] => 3-Hydroxy Trans5,8Tetradecadienoyl Carnitine [extracellular]
   Evidence: PMID 21281499 Closed in the default model.

66. Production of 3-Hydroxytetradecanoylcarnitine
   L-carnitine + (S)-3-hydroxytetradecanoyl-CoA <=> CoA + 3-Hydroxy-Tetradecanoyl Carnitine  (cytosol)
   Genes: CPT1A or CPT1C or CPT1B
   Evidence: PMID 15896654

67. Transport of 3-Hydroxy-Tetradecanoyl Carnitine into Extra Cellular Space
   3-Hydroxy-Tetradecanoyl Carnitine [cytosol] => 3-Hydroxy-Tetradecanoyl Carnitine [extracellular]
   Evidence: PMID 20583174 Closed in the default model.

68. Production of 3-Hydroxyhexadecenoylcarnitine
   L-carnitine + 3-Hydroxyhexadecenoyl Coenzyme A <=> CoA + 3-Hydroxyhexadecenoylcarnitine  (cytosol)
   Genes: CPT1A or CPT1C or CPT1B
   Evidence: PMID 15794660

69. Transport of 3-Hydroxyhexadecenoyl Carnitine into Extra Cellular Space
   3-Hydroxyhexadecenoylcarnitine [cytosol] => 3-Hydroxyhexadecenoylcarnitine [extracellular]
   Evidence: PMID 19720082 Closed in the default model.

70. Production of 3-Hydroxy Hexadecadienoyl Carnitine
   L-carnitine + 3-Hydroxy Trans7,10-Hexadecadienoyl Coenzyme A <=> CoA + 3-Hydroxy Trans7,10-Hexadecadienoyl Carnitine  (cytosol)
   Genes: CPT1A or CPT1C or CPT1B
   Evidence: PMID 21281499

71. Excretion of 3-Hydroxy Trans7,10-Hexadecadienoyl Carnitine
   3-Hydroxy Trans7,10-Hexadecadienoyl Carnitine [cytosol] => 3-Hydroxy Trans7,10-Hexadecadienoyl Carnitine [extracellular]
   Evidence: PMID 21281499

72. Production of Hexadecanedioylcarnitine
   L-carnitine + Hexadecanedioyl Coenzyme A <=> CoA + Hexadecanedioic Acid Mono-L-Carnitine Ester  (cytosol)
   Genes: CPT1A or CPT1C or CPT1B
   Evidence: PMID 20173117

73. Transport of Hexadecanedioic Acid Mono-L-Carnitine Ester into Extra Cellular Space
   Hexadecanedioic Acid Mono-L-Carnitine Ester [cytosol] => Hexadecanedioic Acid Mono-L-Carnitine Ester [extracellular]
   Evidence: PMID 2064600 Closed in the default model.

74. Production of 3-Hydroxyhexadecanoylcarnitinec
   L-carnitine + 3-Hydroxyhexadecanoyl Coenzyme A <=> CoA + 3-Hydroxyhexadecanoylcarnitine  (cytosol)
   Genes: CPT1A or CPT1C or CPT1B
   Evidence: PMID 15794660

75. Transport of 3-Hydroxyhexadecanoyl Carnitine into Extra Cellular Space
   3-Hydroxyhexadecanoylcarnitine [cytosol] => 3-Hydroxyhexadecanoylcarnitine [extracellular]
   Evidence: PMID 19720082 Closed in the default model.

76. Production of 3-Hydroxyoctadecadienoylcarnitine
   L-carnitine + 3-Hydroxyoctadecadienoyl Coenzyme A <=> CoA + 3-Hydroxyoctadecadienoylcarnitine  (cytosol)
   Genes: CPT1A or CPT1C or CPT1B
   Evidence: PMID 15794660

77. Transport of 3-Hydroxyoctadecadienoyl Carnitine into Extra Cellular Space
   3-Hydroxyoctadecadienoylcarnitine [cytosol] => 3-Hydroxyoctadecadienoylcarnitine [extracellular] Closed in the default model.

78. Production of 3-Hydroxyoctadecanoylcarnitine
   L-carnitine + (S)-3-Hydroxyoctadecanoyl Coenzyme A <=> CoA + 3-Hydroxyoctadecanoyl Carnitine  (cytosol)
   Genes: CPT1A or CPT1C or CPT1B
   Evidence: PMID 7977144

79. Transport of 3-Hydroxyoctadecanoyl Carnitine into Extra Cellular Space
   3-Hydroxyoctadecanoyl Carnitine [cytosol] => 3-Hydroxyoctadecanoyl Carnitine [extracellular]
   Evidence: PMID 19720082 Closed in the default model.

80. Production of 3-Hydroxybytyryl Carnitinec
   L-carnitine + (R)-3-hydroxybutanoyl-CoA <=> CoA + 3-Hydroxy Butyryl Carnitine  (cytosol)
   Genes: CPT1A or CPT1C or CPT1B
   Evidence: PMID 17442642

81. Transport of 3-Hydroxy Butyryl Carnitine into Extra Cellular Space
   3-Hydroxy Butyryl Carnitine [cytosol] => 3-Hydroxy Butyryl Carnitine [extracellular]
   Evidence: PMID 20157782, 17347912, 11489939

82. Production of Isovalerylcarnitine
   L-carnitine + isovaleryl-CoA <=> CoA + Isovaleryl Carnitine  (cytosol)
   Genes: CPT1A or CPT1C or CPT1B
   Evidence: PMID 20807522, 20591710

83. Transport of Isovaleryl Carnitine into the Extra Cellular Space
   Isovaleryl Carnitine [cytosol] => Isovaleryl Carnitine [extracellular]
   Evidence: PMID 19720082 Closed in the default model.

84. Production of Tiglylcarnitine
   L-carnitine + tiglyl-CoA <=> CoA + Tiglyl Carnitine  (cytosol)
   Genes: CPT1A or CPT1C or CPT1B
   Evidence: PMID 8930414, 14518824

85. Transport of Tiglyl Carnitine into the Extra Cellular Fluid
   Tiglyl Carnitine [cytosol] => Tiglyl Carnitine [extracellular]
   Evidence: PMID 20157782 Closed in the default model.

86. Production of Hexanoylcarnitine
   hexanoyl-CoA + L-carnitine <=> CoA + Hexanoyl Carnitine  (cytosol)
   Genes: CPT1A or CPT1C or CPT1B
   Evidence: PMID 8214594, 8496747, 8491807

87. Transport of Hexanoyl Carnitine into the Extra Cellular Fluid
   Hexanoyl Carnitine [cytosol] => Hexanoyl Carnitine [extracellular]
   Evidence: PMID 19720082 Closed in the default model.

88. Production of Adipoylcarnitine
   L-carnitine + Adipoyl Coenzyme A => CoA + Adipoyl Carnitine  (cytosol)
   Genes: CPT1A or CPT1C or CPT1B Closed in the default model.

89. Transport of Adipoyl Carnitine into Cytosol
   Adipoyl Carnitine [peroxisome] <=> Adipoyl Carnitine [cytosol]
   Genes: SLC25A20
   Evidence: PMID 18264800

90. Transport of Adipoyl Carnitine into the Extra Cellular Fluid
   Adipoyl Carnitine [cytosol] => Adipoyl Carnitine [extracellular]
   Evidence: PMID 19720082 Closed in the default model.

91. Production of Suberylcarnitine
   L-carnitine + Suberyl Coenzyme A => CoA + Suberyl Carnitine  (cytosol)
   Genes: CPT1A or CPT1C or CPT1B Closed in the default model.

92. Transport of Suberyl Carnitine into the Extra Cellular Space
   Suberyl Carnitine [cytosol] => Suberyl Carnitine [extracellular]
   Evidence: PMID 6959231 Closed in the default model.

93. Transport of Suberyl Carnitine into Cytosol
   Suberyl Carnitine [peroxisome] <=> Suberyl Carnitine [cytosol]
   Genes: SLC25A20
   Evidence: PMID 18264800

94. Formation of Dodecanedioyl Carnitine
   L-carnitine + Dodecanedioyl Coenzyme A => CoA + Dodecanedioyl Carnitine  (cytosol)
   Genes: CPT1A or CPT1C or CPT1B
   Evidence: PMID 16146704 Closed in the default model.

95. Excretion of Dodecanedioyl Carnitine
   Dodecanedioyl Carnitine [cytosol] => Dodecanedioyl Carnitine [extracellular]
   Evidence: PMID 16146704 Closed in the default model.

96. Transport of Dodecanedioyl Carnitine into Cytosol
   Dodecanedioyl Carnitine [peroxisome] <=> Dodecanedioyl Carnitine [cytosol]
   Genes: SLC25A20
   Evidence: PMID 18264800

97. Malonylcoa->Malonylcarnitine
   L-carnitine + malonyl-CoA => CoA + Malonyl Carnitine  (cytosol)
   Genes: CPT1A or CPT1C or CPT1B
   Evidence: PMID 12651823, 18192268 Closed in the default model.

98. Transport of Malonyl Carnitine into Extra Cellular Space
   Malonyl Carnitine [cytosol] => Malonyl Carnitine [extracellular]
   Evidence: PMID 19720082 Closed in the default model.

99. Succ->C4Dcc
   L-carnitine + succinyl-CoA <=> CoA + Succinyl Carnitine  (cytosol)
   Genes: CPT1A or CPT1C or CPT1B
   Evidence: PMID 15060085

100. Transport of Succinyl Carnitine into the Extra Cellular Space
   Succinyl Carnitine [cytosol] => Succinyl Carnitine [extracellular]
   Evidence: PMID 9266369 Closed in the default model.

101. Production of Glutaryl Carnitine
   H+ + L-carnitine + glutaryl-CoA <=> CoA + Glutaryl Carnitine  (cytosol)
   Genes: CPT1A or CPT1C or CPT1B
   Evidence: PMID 16602100

102. Transport of Glutaryl Carnitine into the Extra Cellular Fluid
   Glutaryl Carnitine [cytosol] => Glutaryl Carnitine [extracellular]
   Evidence: PMID 19720082 Closed in the default model.

103. (3-Hydroxyisovalerylcoa->3-Hydroxyisovalerylcarnitine)
   L-carnitine + 3-Hydroxyisovaleryl Coenzyme A <=> CoA + 3-Hydroxy-Isovaleryl Carnitine  (cytosol)
   Genes: CPT1A or CPT1C or CPT1B
   Evidence: PMID 8582058

104. Transport of 3-Hydroxy-Isovaleryl Carnitine into Extra Cellular Space
   3-Hydroxy-Isovaleryl Carnitine [cytosol] => 3-Hydroxy-Isovaleryl Carnitine [extracellular]
   Evidence: PMID 19720082 Closed in the default model.

105. Transport of 11-Octadecenoyl Carnitine into the Mitochondrial Matrix
   L-carnitine + 11-Octadecenoyl Coenzyme A <=> CoA + 11-Octadecenoyl Carnitine  (cytosol)
   Genes: CPT1A or CPT1C or CPT1B

106. Transport of 11-Octadecenoyl Carnitine into the Mitochondrial Matrix
   11-Octadecenoyl Carnitine [cytosol] <=> 11-Octadecenoyl Carnitine [mitochondria]
   Genes: SLC25A20

107. Transport of 11-Octadecenoyl Carnitine into the Mitochondrial Matrix
   CoA + 11-Octadecenoyl Carnitine <=> L-carnitine + 11-Octadecenoyl Coenzyme A  (mitochondria)
   Genes: CPT2

108. Beta Oxidation Fatty Acid, EC 4.2.1.74
   5 CoA + 4 FAD + 5 H2O + 5 NAD+ + 11-Octadecenoyl Coenzyme A => 5 acetyl-CoA + 4 FADH2 + 5 H+ + 5 NADH + octanoyl-CoA  (mitochondria)
   Genes: ACADM or ACADS Closed in the default model.

109. Fatty Acid Beta Oxidation (C18:1->C16:1), Mitochondrial
   CoA + FAD + H2O + NAD+ + 11-Octadecenoyl Coenzyme A => acetyl-CoA + FADH2 + H+ + NADH + palmitoleoyl-CoA  (mitochondria)
   Genes: ACADVL and HADHA and HADHB
   Evidence: PMID 20195903, 20490924, 17143551

110. Beta Oxidation Fatty Acid, EC 4.2.1.74
   4 CoA + 3 FAD + 4 H2O + 4 NAD+ + palmitoleoyl-CoA => 4 acetyl-CoA + 3 FADH2 + 4 H+ + 4 NADH + octanoyl-CoA  (mitochondria)
   Genes: ACADM or ACADS Closed in the default model.

111. Fatty Acid Beta Oxidation (C16:1->C14:1), Mitochondrial
   CoA + FAD + H2O + NAD+ + palmitoleoyl-CoA => acetyl-CoA + FADH2 + H+ + NADH + 7-Tetradecenoyl Coenzyme A  (mitochondria)
   Genes: ACADVL and HADHA and HADHB
   Evidence: PMID 20195903, 20490924, 17143551

112. Fatty Acid Beta Oxidation (C14:1->C12:1), Mitochondrial
   CoA + FAD + H2O + NAD+ + 7-Tetradecenoyl Coenzyme A => acetyl-CoA + FADH2 + H+ + NADH + 5-Dodecenoyl Coenzyme A  (mitochondria)
   Genes: ACADVL and HADHA and HADHB
   Evidence: PMID 20195903, 20490924, 17143551

113. Fatty Acid Beta Oxidation (C12:1->C10:1), Mitochondrial
   CoA + FAD + H2O + NAD+ + 5-Dodecenoyl Coenzyme A => acetyl-CoA + FADH2 + H+ + NADH + trans-3-decenoyl-CoA  (mitochondria)
   Genes: ACADM and ECHS1 and HADH and ACAA2
   Evidence: PMID 20195903, 20490924, 17143551

114. Fatty Acid Beta Oxidation (C14:1->C14:1Oh), Mitochondrial
   FAD + H2O + 7-Tetradecenoyl Coenzyme A => FADH2 + 3-Hydroxy Tetradecenoyl-7 Coenzyme A  (mitochondria)
   Genes: ACADVL and HADHA
   Evidence: PMID 21281499

115. Transport of 3-Hydroxytetradecenoyl Coenzyme A from Mitochondria into Cytosol
   3-Hydroxy Tetradecenoyl-7 Coenzyme A [mitochondria] <=> 3-Hydroxy Tetradecenoyl-7 Coenzyme A [cytosol]
   Genes: DBI
   Evidence: PMID 20511713, 11859412, 16908521, 8001684

116. Production of 3-Hydroxyhexadecenoylcoa
   FAD + H2O + palmitoleoyl-CoA => FADH2 + 3-Hydroxyhexadecenoyl Coenzyme A  (mitochondria)
   Genes: ACADVL and HADHA
   Evidence: PMID 9510849, 10657369

117. Transport of 3-Hydroxyhexadecenoylcoa from Mitochondria into the Cytosol
   3-Hydroxyhexadecenoyl Coenzyme A [mitochondria] <=> 3-Hydroxyhexadecenoyl Coenzyme A [cytosol]
   Genes: DBI
   Evidence: PMID 20511713, 11859412, 16908521, 8001684

118. Beta Oxidation of Fatty Acid, EC 4.2.1.74
   5 CoA + 2 FAD + 5 H2O + linolenoyl-CoA + 5 NAD+ => 5 acetyl-CoA + 2 FADH2 + 5 H+ + 5 NADH + octanoyl-CoA  (mitochondria)
   Genes: ACADM or ACADS Closed in the default model.

119. Fatty Acid Beta Oxidation (C18:3->C16:3), Mitochondrial
   CoA + FAD + H2O + linolenoyl-CoA + NAD+ => acetyl-CoA + FADH2 + H+ + NADH + 7,10,13-Hexadecatrienoyl Coenzyme A  (mitochondria)
   Genes: ACADVL and HADHA and HADHB
   Evidence: PMID 20195903, 20490924, 17143551

120. Fatty Acid Beta Oxidation (C16:3->C14:3), Mitochondrial
   CoA + FAD + H2O + NAD+ + 7,10,13-Hexadecatrienoyl Coenzyme A => acetyl-CoA + FADH2 + H+ + NADH + 5,8,11-Tetradecatrienoyl Coenzyme A  (mitochondria)
   Genes: ACADVL and HADHA and HADHB
   Evidence: PMID 20195903, 20490924, 17143551

121. Fatty Acid Beta Oxidation (C14:3->C12:3), Mitochondrial
   CoA + FAD + H2O + NAD+ + 5,8,11-Tetradecatrienoyl Coenzyme A => acetyl-CoA + FADH2 + H+ + NADH + 3,6,9-Dodecatrienoyl Coenzyme A  (mitochondria)
   Genes: ACADVL and HADHA and HADHB
   Evidence: PMID 20195903, 20490924, 17143551

122. Isomerization (C12:3), Mitochondrial
   3,6,9-Dodecatrienoyl Coenzyme A => 2,6,9-Dodecatrienoyl Coenzyme A  (mitochondria)
   Genes: ECI1
   Evidence: PMID 15351645

123. Fatty Acid Beta Oxidation (C12:3->C10:2), Mitochondrial
   CoA + H2O + NAD+ + 2,6,9-Dodecatrienoyl Coenzyme A => acetyl-CoA + H+ + NADH + 4,7-Decadienoyl Coenzyme A  (mitochondria)
   Genes: ECHS1 and HADH and ACAA2
   Evidence: PMID 20195903, 20490924, 17143551

124. Fatty Acid Beta Oxidation (C10:2->C10:3), Mitochondrial
   FAD + 4,7-Decadienoyl Coenzyme A => FADH2 + 2,4,7-Decatrienoyl Coenzyme A  (mitochondria)
   Genes: ACADM
   Evidence: PMID 15337167

125. Fatty Acid Beta Oxidation (C10:3->C10:2), Mitochondrial
   H+ + NADPH + 2,4,7-Decatrienoyl Coenzyme A => NADP+ + 3,7-Decadienoyl Coenzyme A  (mitochondria)
   Genes: DECR1
   Evidence: PMID 7818482

126. Isomerization (C10:2), Mitochondrial
   3,7-Decadienoyl Coenzyme A => 2,7-Decadienoyl Coenzyme A  (mitochondria)
   Genes: ECI1
   Evidence: PMID 15351645

127. Fatty Acid Beta Oxidation (C10:2->C8:1), Mitochondrial
   CoA + H2O + NAD+ + 2,7-Decadienoyl Coenzyme A => acetyl-CoA + H+ + NADH + 5-Octenoyl Coenzyme A  (mitochondria)
   Genes: ECHS1 and HADH and ACAA2
   Evidence: PMID 20195903, 20490924, 17143551

128. Fatty Acid Beta Oxidation (C8:1->C6:1), Mitochondrial
   CoA + FAD + H2O + NAD+ + 5-Octenoyl Coenzyme A => acetyl-CoA + FADH2 + H+ + NADH + 3-Hexenoyl Coenzyme A  (mitochondria)
   Genes: ACADM and ECHS1 and HADH and ACAA2
   Evidence: PMID 20195903, 20490924, 17143551

129. Isomerization (C6:1), Mitochondrial
   3-Hexenoyl Coenzyme A => (2E)-hexenoyl-CoA  (mitochondria)
   Genes: ECI1
   Evidence: PMID 15351645

130. Hydrolysis of 7, 10, 13-Hexadecatrienoylcoa to 7, 10, 13-Hexadecatrienoic Acid, EC 3.1.2.2
   H2O + 7,10,13-Hexadecatrienoyl Coenzyme A => CoA + H+ + (Z,Z,Z)-7,10,13-Hexadecatrienoic Acid  (mitochondria)
   Genes: ACOT7 or ACOT8 or ACOT13 or ACOT2
   Evidence: PMID 11755680 Closed in the default model.

131. Beta Oxidation Fatty Acid, EC 4.2.1.74
   5 CoA + 4 FAD + 5 H2O + 5 NAD+ + oleoyl-CoA => 5 acetyl-CoA + 4 FADH2 + 5 H+ + 5 NADH + octanoyl-CoA  (mitochondria)
   Genes: ACADM or ACADS Closed in the default model.

132. Fatty-Acid- Coenzyme A Ligase, EC 6.2.1.3
   ATP + CoA + Phytanate <=> AMP + phytanoyl-CoA + PPi  (cytosol)
   Genes: SLC27A2

133. Fatty-Acid- Coenzyme A Ligase (Butanoate), Mitochondrial, EC 6.2.1.2
   ATP + CoA + butyrate => AMP + butyryl-CoA + PPi  (mitochondria)
   Genes: ACSM1
   Evidence: PMID 11470804, 3297476

134. Beta Oxidation of Long Chain Fatty Acid (Odd Chain), EC 1.3.99.3
   7 CoA + 7 FAD + 7 H2O + heptadecanoyl-CoA + 7 NAD+ => 7 acetyl-CoA + 7 FADH2 + 7 H+ + 7 NADH + propanoyl-CoA  (mitochondria)
   Genes: ACADM
   Evidence: PMID 2565344

135. Beta Oxidation of Fatty Acid, EC 4.2.1.74
   5 CoA + 3 FAD + 5 H2O + linoleoyl-CoA + 5 NAD+ => 5 acetyl-CoA + 3 FADH2 + 5 H+ + 5 NADH + octanoyl-CoA  (mitochondria)
   Genes: ACADM or ACADS Closed in the default model.

136. Beta Oxidation of Fatty Acid, EC 4.2.1.74
   (6Z,9Z)-octadecadienoyl-CoA + 5 CoA + 3 FAD + 5 H2O + 5 NAD+ => 5 acetyl-CoA + 3 FADH2 + 5 H+ + 5 NADH + octanoyl-CoA  (mitochondria)
   Genes: ACADM or ACADS Closed in the default model.

137. Beta Oxidation of Long Chain Fatty Acid, EC 4.2.1.74
   CoA + eicosanoyl-CoA + FAD + H2O + NAD+ => acetyl-CoA + FADH2 + H+ + NADH + stearoyl-CoA  (mitochondria)
   Genes: ACADM or ACADS Closed in the default model.

138. Beta Oxidation of Long Chain Fatty Acid, EC 1.3.99.3
   CoA + FAD + H2O + NAD+ + stearoyl-CoA => acetyl-CoA + FADH2 + H+ + NADH + palmitoyl-CoA  (mitochondria)
   Genes: ACADM or ACADS
   Evidence: PMID 2565344, 3035565 Closed in the default model.

139. Beta Oxidation of Long Chain Fatty Acid, EC 1.3.99.3
   7 CoA + 7 FAD + 7 H2O + 7 NAD+ + palmitoyl-CoA => 8 acetyl-CoA + 7 FADH2 + 7 H+ + 7 NADH  (mitochondria)
   Genes: ACADM or ACADS
   Evidence: PMID 2565344, 3035565 Closed in the default model.

140. Beta Oxidation of Long Chain Fatty Acid, EC 4.2.1.74
   4 CoA + 4 FAD + 4 H2O + 4 NAD+ + palmitoyl-CoA => 4 acetyl-CoA + 4 FADH2 + 4 H+ + 4 NADH + octanoyl-CoA  (mitochondria)
   Genes: ACADM or ACADS Closed in the default model.

141. Palmitoyl Coenzyme A:Oxygen 2-Oxidoreductase, EC 1.3.99.3
   palmitoyl-CoA + ubiquinone => (2E)-hexadecenoyl-CoA + ubiquinol  (mitochondria)
   Genes: ACADVL or ACOX3 or ACADL or ACADM or ACOX1
   Evidence: PMID 17603022, 1774065, 3597357, 6240978, 7876265

142. Fatty Acid Beta Oxidation (C16->C14), Mitochondrial
   CoA + FAD + H2O + NAD+ + palmitoyl-CoA => acetyl-CoA + FADH2 + H+ + myristoyl-CoA + NADH  (mitochondria)
   Genes: ACADVL and HADHA and HADHB
   Evidence: PMID 20195903, 20490924, 17143551

143. Beta Oxidation of Long Chain Fatty Acid, EC 1.3.99.3
   6 CoA + 6 FAD + 6 H2O + myristoyl-CoA + 6 NAD+ => 7 acetyl-CoA + 6 FADH2 + 6 H+ + 6 NADH  (mitochondria)
   Genes: ACADM or ACADS
   Evidence: PMID 2565344 Closed in the default model.

144. Trans-Tetradec-2-Enoyl Coenzyme A Reductase, EC 1.3.1.38
   myristoyl-CoA + NADP+ => (2E)-tetradecenoyl-CoA + H+ + NADPH  (mitochondria)
   Genes: PECR or MECR
   Evidence: PMID 12654921 Closed in the default model.

145. Acyl-CoA Oxidase, EC 1.3.3.6
   myristoyl-CoA + ubiquinone => (2E)-tetradecenoyl-CoA + ubiquinol  (mitochondria)
   Genes: ACOX3 or ACOX1
   Evidence: PMID 17603022, 1774065, 3597357, 6240978, 7876265

146. Fatty Acid Beta Oxidation (C14->C12), Mitochondrial
   CoA + FAD + H2O + myristoyl-CoA + NAD+ => acetyl-CoA + FADH2 + H+ + lauroyl-CoA + NADH  (mitochondria)
   Genes: ACADVL and HADHA and HADHB
   Evidence: PMID 20195903, 20490924, 17143551

147. Trans-Dodec-2-Enoyl Coenzyme A Reductase, EC 1.3.1.38
   lauroyl-CoA + NADP+ <=> (2E)-dodecenoyl-CoA + H+ + NADPH  (mitochondria)
   Genes: PECR or MECR
   Evidence: PMID 12654921

148. Acyl-CoA Oxidase, EC 1.3.3.6
   lauroyl-CoA + ubiquinone => (2E)-dodecenoyl-CoA + ubiquinol  (mitochondria)
   Genes: ACOX3 or ACOX1
   Evidence: PMID 17603022, 1774065, 3597357, 6240978, 7876265

149. Fatty Acid Beta Oxidation (C12->C10), Mitochondrial
   CoA + FAD + H2O + lauroyl-CoA + NAD+ => acetyl-CoA + decanoyl-CoA + FADH2 + H+ + NADH  (mitochondria)
   Genes: ACADM and ECHS1 and HADH and ACAA2
   Evidence: PMID 20195903, 20490924, 17143551 Closed in the default model.

150. Trans-Dec-2-Enoyl Coenzyme A Reductase, EC 1.3.1.38
   decanoyl-CoA + NADP+ <=> (2E)-decenoyl-CoA + H+ + NADPH  (mitochondria)
   Genes: PECR or MECR
   Evidence: PMID 12654921

151. Fatty Acid Beta Oxidation (C10:1->C8), Mitochondrial
   (2E)-decenoyl-CoA + CoA + H2O + NAD+ => acetyl-CoA + H+ + NADH + octanoyl-CoA  (mitochondria)
   Genes: ECHS1 and HADH and ACAA2
   Evidence: PMID 20195903, 20490924, 17143551 Closed in the default model.

152. Acyl-CoA Oxidase, EC 1.3.3.6
   decanoyl-CoA + ubiquinone => (2E)-decenoyl-CoA + ubiquinol  (mitochondria)
   Genes: ACOX3 or ACOX1
   Evidence: PMID 17603022, 1774065, 3597357, 6240978, 7876265

153. Fatty Acid Beta Oxidation (C10->Ohc10), Mitochondrial
   decanoyl-CoA + FAD + H2O => (S)-hydroxydecanoyl-CoA + FADH2  (mitochondria)
   Genes: ACADM and ECHS1
   Evidence: PMID 1730577, 1912723, 7318031

154. Transport of (S)-3-Hydroxydecanoyl Coenzyme A from Mitochondria into the Cytosol
   (S)-hydroxydecanoyl-CoA [mitochondria] <=> (S)-hydroxydecanoyl-CoA [cytosol]
   Genes: DBI
   Evidence: PMID 20511713, 11859412, 16908521, 8001684

155. Fatty Acid Beta Oxidation (C10->C8), Mitochondrial
   CoA + decanoyl-CoA + FAD + H2O + NAD+ => acetyl-CoA + FADH2 + H+ + NADH + octanoyl-CoA  (mitochondria)
   Genes: ACADM and ECHS1 and HADH and ACAA2
   Evidence: PMID 20195903, 20490924, 17143551 Closed in the default model.

156. Fatty Acid Beta Oxidation (C12->Ohc12), Mitochondrial
   FAD + H2O + lauroyl-CoA => (S)-3-hydroxydodecanoyl-CoA + FADH2  (mitochondria)
   Genes: ACADM and ECHS1
   Evidence: PMID 1730577

157. Transport of (S)-3-Hydroxydodecanoyl Coenzyme A from Mitochondria into the Cytosol
   (S)-3-hydroxydodecanoyl-CoA [mitochondria] <=> (S)-3-hydroxydodecanoyl-CoA [cytosol]
   Genes: DBI
   Evidence: PMID 20511713, 11859412, 16908521, 8001684

158. Fatty Acid Beta Oxidation (C14->C14Oh), Mitochondrial
   FAD + H2O + myristoyl-CoA => (S)-3-hydroxytetradecanoyl-CoA + FADH2  (mitochondria)
   Genes: ACADVL and HADHA
   Evidence: PMID 11427448

159. Transport of (S)-3-Hydroxytetradecanoyl Coenzyme A from Mitochondria into the Cytosol
   (S)-3-hydroxytetradecanoyl-CoA [mitochondria] <=> (S)-3-hydroxytetradecanoyl-CoA [cytosol]
   Genes: DBI
   Evidence: PMID 20511713, 11859412, 16908521, 8001684

160. Fatty Acid Beta Oxidation (C16->C16Oh), Mitochondrial
   FAD + H2O + palmitoyl-CoA => FADH2 + 3-Hydroxyhexadecanoyl Coenzyme A  (mitochondria)
   Genes: ACADVL and HADHA
   Evidence: PMID 9510849, 10657369

161. Transport of 3-Hydroxyhexadecanoylcoa from Mitochondria into the Cytosol
   3-Hydroxyhexadecanoyl Coenzyme A [mitochondria] <=> 3-Hydroxyhexadecanoyl Coenzyme A [cytosol]
   Genes: DBI
   Evidence: PMID 20511713, 11859412, 16908521, 8001684